Model Exported from COBRA Toolbox (emilpaulitz/PCM): MetaCyc:allantoin degradation to ureidoglycolate II (ammonia producing)
Organism: an organism or community that the file does not name
3 reactions and 5 genes.

1. (S)-allantoin amidohydrolase, EC 3.5.2.5
   H2O, water + (S)-Allantoin -> Allantoate  (chloroplast)
   Genes: Potri.004G041800 or Potri.011G051100
   Note: Evidence and GPR from Uniprot or BRENDA

2. allantoate amidinohydrolase (decarboxylating), EC 3.5.3.9
   H2O, water + H+, proton + Allantoate -> CO2, carbon dioxide + Ammonia + (S)-Ureidoglycine  (chloroplast)
   Genes: Potri.001G160100
   Note: Evidence and GPR from Uniprot or BRENDA

3. ureidoglycine aminohydrolase;, EC 3.5.3.26
   H2O, water + H+, proton + (S)-Ureidoglycine -> Ammonia + (S)-Ureidoglycolate  (chloroplast)
   Genes: Potri.001G150800 or Potri.003G083600
   Note: Evidence and GPR from Uniprot or BRENDA